Cardiolipin Biosynthesis CL(i-12:0/a-21:0/i-19:0/i-13:0)[rac] (SMP0424396)

Organism: Mus musculus
Category: Metabolite Pathway / Metabolic

Description
Cardiolipin (CL) is an important component of the inner mitochondrial membrane where it constitutes about 20% of the total lipid composition. It is essential for the optimal function of numerous enzymes that are involved in mitochondrial energy metabolism (Wikipedia). Cardiolipin biosynthesis occurs mainly in the mitochondria, but there also exists an alternative synthesis route for CDP-diacylglycerol that takes place in the endoplasmic reticulum. This second route may supplement this pathway. All membrane-localized enzymes are coloured dark green in the image. First, dihydroxyacetone phosphate (or glycerone phosphate) from glycolysis is used by the cytosolic enzyme glycerol-3-phosphate dehydrogenase [NAD(+)] to synthesize sn-glycerol 3-phosphate. Second, the mitochondrial outer membrane enzyme glycerol-3-phosphate acyltransferase esterifies an acyl-group to the sn-1 position of sn-glycerol 3-phosphate to form 1-acyl-sn-glycerol 3-phosphate (lysophosphatidic acid or LPA). Third, the enzyme 1-acyl-sn-glycerol-3-phosphate acyltransferase converts LPA into phosphatidic acid (PA or 1,2-diacyl-sn-glycerol 3-phosphate) by esterifying an acyl-group to the sn-2 position of the glycerol backbone. PA is then transferred to the inner mitochondrial membrane to continue cardiolipin synthesis. Fourth, magnesium-dependent phosphatidate cytidylyltransferase catalyzes the conversion of PA into CDP-diacylglycerol. Fifth, CDP-diacylglycerol--glycerol-3-phosphate 3-phosphatidyltransferase synthesizes phosphatidylglycerophosphate (PGP). Sixth, phosphatidylglycerophosphatase and protein-tyrosine phosphatase dephosphorylates PGP to form phosphatidylglycerol (PG). Last, cardiolipin synthase catalyzes the synthesis of cardiolipin by transferring a phosphatidyl group from a second CDP-diacylglycerol to PG. It requires a divalent metal cation cofactor.

References
PMID 3027100, PMID 3755721, PMID 3015943, PMID 1721057, PMID 16682971, PMID 16141072